One subsystem of BPE_RA7 (Devlin-Moyer/macaw), a genome-scale metabolic model of an organism or community that the file does not name: 4 reactions and 5 genes.

- 2-oxoglutaramate + H2O -> 2-oxoglutarate + ammonium in the system. 2-oxoglutaramate amidase;2-ketoglutaramate amidase;2-oxoglutaramate omega-amidase (EC 3.5.1.111), encoded by BP2910. PMID 21288482.
- 2-oxoglutarate + 4-aminobutanoate <-> L-glutamate + succinate semialdehyde in the system. 4-aminobutyrate aminotransferase;gamma-aminobutyrate transaminase;4-aminobutyrate transaminase (EC 2.6.1.19), encoded by BP1977 or BP2298.
- an oxidized electron carrier + (S)-nicotine + H2O -> (S)-6-hydroxynicotine + A(H2) in the system. nicotine dehydrogenase (EC 1.5.99.4), encoded by BP0591 or BP0685.
- an oxidized electron carrier + (R)-nicotine + H2O -> A(H2) + (R)-6-hydroxynicotine in the system. nicotine dehydrogenase (EC 1.5.99.4), encoded by BP0591 or BP0685.

Genes: BP2910, BP0591, BP0685, BP1977, BP2298

Subsystem: nicotine degradation I (pyridine pathway)